Path2Models BMID000000141669: Aminoacyl-tRNA biosynthesis
Organism: Geobacillus thermoglucosidasius (strain C56-YS93)
26 reactions and 47 genes.
The model assigns no subsystems; reactions are grouped by the KEGG pathway of their KEGG reaction, so a group may be only a fragment of its pathway. Arrows are two-way because the pipeline did not curate directions.

1. 10-Formyltetrahydrofolate:L-methionyl-tRNA N-formyltransferase (MNXR55425_i), EC 2.1.2.9
   (6S)-5,6,7,8-tetrahydrofolate + N-formylmethionyl-tRNA(fMet) ⇌ 10-formyltetrahydrofolate(2-) + Met-tRNA(Met)  (intracellular)
   Genes: Geoth_0377 or Geoth_2748

2. L-Methionine:tRNAMet ligase (AMP-forming) (MNXR48613_i), EC 6.1.1.10
   H(+) + diphosphate(3-) + AMP + Met-tRNA(Met) ⇌ ATP + L-methionine zwitterion + tRNA(Met)  (intracellular)
   Genes: Geoth_0053 or MetaCyc_GHH3_44_MONOMER

3. L-Cysteine:tRNA(Cys) ligase (AMP-forming) (MNXR55176_i), EC 6.1.1.16
   H(+) + ATP + L-cysteine zwitterion + tRNA(Cys) ⇌ diphosphate(3-) + AMP + L-cysteinyl-tRNA(Cys)  (intracellular)
   Genes: Geoth_0109 or MetaCyc_GHH3_116_MONOMER

4. L-Isoleucine:tRNA(Ile) ligase (AMP-forming) (MNXR48610_i), EC 6.1.1.5
   H(+) + diphosphate(3-) + AMP + L-isoleucyl-tRNA(Ile) ⇌ L-isoleucine zwitterion + ATP + tRNA(Ile)  (intracellular)
   Genes: Geoth_2779 or MetaCyc_GHH3_2827_MONOMER

5. L-Asparagine:tRNA(Asn) ligase (AMP-forming) (MNXR48605_i), EC 6.1.1.22
   H(+) + diphosphate(3-) + AMP + Asn-tRNA(Asn) ⇌ L-asparagine zwitterion + ATP + tRNA(Asn)  (intracellular)
   Genes: Geoth_1499 or MetaCyc_GHH3_1536_MONOMER

6. L-Aspartate:tRNAAsp ligase (AMP-forming) (MNXR48604_i), EC 6.1.1.-, 6.1.1.23
   ATP + L-aspartate(1-) + tRNA(Asn) ⇌ diphosphate(3-) + AMP + L-aspartyl-tRNA(Asn)  (intracellular)
   Genes: MetaCyc_GHH3_1536_MONOMER

7. L-Aspartate:tRNA(Asp) ligase (AMP-forming) (MNXR55086_i), EC 6.1.1.12, 6.1.1.23
   ATP + L-aspartate(1-) + tRNA(Asp) ⇌ diphosphate(3-) + AMP + L-aspartyl-tRNA(Asn)  (intracellular)
   Genes: Geoth_1065 or MetaCyc_GHH3_1101_MONOMER

8. Asp-tRNA(Asn):L-glutamine amido-ligase (ADP-forming) (MNXR36000_i), EC 6.3.5.6
   H2O + ATP + L-glutamine zwitterion + L-aspartyl-tRNA(Asn) ⇌ 2 H(+) + ADP + L-glutamate + Asn-tRNA(Asn) + phosphate  (intracellular)
   Genes: Geoth_3587 or Geoth_3588 or Geoth_3589 or MetaCyc_GHH3_3662_MONOMER

9. Glu-tRNA(Gln):L-glutamine amido-ligase(ADP-forming) (MNXR59559_i), EC 6.3.5.7
   H2O + ATP + L-glutamine zwitterion + L-glutamyl-tRNA(Glu) ⇌ 2 H(+) + ADP + L-glutamate + Gln-tRNA(Gln) + phosphate  (intracellular)
   Genes: Geoth_3587 or Geoth_3588 or Geoth_3589 or MetaCyc_GHH3_3662_MONOMER

10. L-Glutamine:tRNA(Gln) ligase (AMP-forming) (MNXR35885_i), EC 6.1.1.18
   H(+) + diphosphate(3-) + AMP + Gln-tRNA(Gln) ⇌ ATP + L-glutamine zwitterion + tRNA(Gln)  (intracellular)

11. L-Glutamate:tRNA(Gln) ligase (AMP-forming) (MNXR59509_i), EC 6.1.1.24
   H(+) + ATP + tRNA(Gln) + L-glutamate ⇌ diphosphate(3-) + AMP + L-glutamyl-tRNA(Glu)  (intracellular)
   Genes: Geoth_0107 or MetaCyc_GHH3_114_MONOMER

12. L-glutamate:tRNA(Glu) ligase (AMP-forming) (MNXR48752_i), EC 6.1.1.17, 6.1.1.24
   ATP + L-glutamate + tRNA(Glu) ⇌ diphosphate(3-) + AMP + L-glutamyl-tRNA(Glu)  (intracellular)
   Genes: Geoth_0107 or MetaCyc_GHH3_114_MONOMER

13. L-Histidine:tRNA(His) ligase (AMP-forming) (MNXR48609_i), EC 6.1.1.21
   H(+) + diphosphate(3-) + AMP + L-histidyl-tRNA(His) ⇌ L-histidine zwitterion + ATP + tRNA(His)  (intracellular)
   Genes: Geoth_1064 or MetaCyc_GHH3_440_MONOMER or MetaCyc_GHH3_1100_MONOMER

14. L-Phenylalanine:tRNA(Ala) ligase (AMP-forming) (MNXR48614_i), EC 6.1.1.20
   H(+) + diphosphate(3-) + AMP + L-phenylalanyl-tRNA(Phe) ⇌ ATP + tRNA(Phe) + L-phenylalanine  (intracellular)
   Genes: Geoth_0929 or Geoth_0930 or MetaCyc_GHH3_964_MONOMER or MetaCyc_GHH3_965_MONOMER

15. L-Arginine:tRNA(Arg) ligase (AMP-forming) (MNXR48603_i), EC 6.1.1.19
   2 H(+) + diphosphate(3-) + AMP + Arg-tRNA(Arg) ⇌ ATP + L-argininium(1+) + tRNA(Arg)  (intracellular)
   Genes: Geoth_3848 or MetaCyc_GHH3_3941_MONOMER

16. glycine:tRNA(Gly) ligase (AMP-forming) (MNXR48608_i), EC 6.1.1.14
   H(+) + diphosphate(3-) + AMP + glycyl-tRNA(Gly) ⇌ glycine + ATP + tRNA(Gly)  (intracellular)
   Genes: Geoth_3871 or MetaCyc_GHH3_3964_MONOMER

17. L-Serine:tRNA(Ser) ligase (AMP-forming) (MNXR48615_i), EC 6.1.1.11
   H(+) + diphosphate(3-) + AMP + L-seryl-tRNA(Ser) ⇌ ATP + L-serine + tRNA(Ser)  (intracellular)
   Genes: Geoth_0034 or MetaCyc_GHH3_18_MONOMER

18. L-serine:tRNASec ligase (AMP-forming) (MNXR60695_i), EC 6.1.1.11
   H(+) + ATP + L-serine + tRNA(Sec) ⇌ diphosphate(3-) + AMP + L-seryl-tRNA(Sec)  (intracellular)
   Genes: Geoth_0034 or MetaCyc_GHH3_18_MONOMER

19. L-Valine:tRNAVal ligase (AMP-forming) (MNXR50045_i), EC 6.1.1.9
   H(+) + diphosphate(3-) + AMP + L-valyl-tRNA(Val) ⇌ L-valine zwitterion + ATP + tRNA(Val)  (intracellular)
   Genes: Geoth_1002 or MetaCyc_GHH3_1038_MONOMER

20. L-Alanine:tRNA(Ala) ligase (AMP-forming) (MNXR39686_i), EC 6.1.1.7
   H(+) + diphosphate(3-) + AMP + Ala-tRNA(Ala) ⇌ ATP + L-alanine zwitterion + tRNA(Ala)  (intracellular)
   Genes: Geoth_1081 or MetaCyc_GHH3_1118_MONOMER

21. L-Lysine:tRNALys ligase (AMP-forming) (MNXR55679_i), EC 6.1.1.6
   H(+) + ATP + L-lysinium(1+) + MNXM95609 ⇌ diphosphate(3-) + AMP + L-lysyl-tRNA(Lys)  (intracellular)
   Genes: Geoth_0097 or MetaCyc_GHH3_90_MONOMER

22. L-Leucine:tRNA(Leu) ligase (AMP-forming) (MNXR48611_i), EC 6.1.1.4
   H(+) + diphosphate(3-) + AMP + Leu-tRNA(Leu) ⇌ L-leucine zwitterion + ATP + tRNA(Leu)  (intracellular)
   Genes: Geoth_0822 or MetaCyc_GHH3_857_MONOMER

23. L-Threonine:tRNA(Thr) ligase (AMP-forming) (MNXR48616_i), EC 6.1.1.3
   H(+) + diphosphate(3-) + AMP + L-threonyl-tRNA(Thr) ⇌ L-threonine zwitterion + ATP + tRNA(Thr)  (intracellular)
   Genes: Geoth_0917 or MetaCyc_GHH3_952_MONOMER

24. L-Tryptophan -tRNA(Trp) ligase (AMP-forming) (MNXR48617_i), EC 6.1.1.2
   H(+) + diphosphate(3-) + AMP + L-tryptophyl-tRNA(Trp) ⇌ ATP + tRNA(Trp) + L-tryptophan zwitterion  (intracellular)
   Genes: Geoth_3056 or MetaCyc_GHH3_3105_MONOMER

25. L-Tyrosine:tRNA(Tyr) ligase (AMP-forming) (MNXR39679_i), EC 6.1.1.1
   H(+) + diphosphate(3-) + AMP + L-tyrosyl-tRNA(Tyr) ⇌ ATP + L-tyrosine zwitterion + tRNA(Tyr)  (intracellular)
   Genes: Geoth_0857 or MetaCyc_GHH3_892_MONOMER

26. L-proline:tRNA(Pro) ligase (AMP-forming) (MNXR39691_i), EC 6.1.1.15
   H(+) + diphosphate(3-) + AMP + L-prolyl-tRNA(Pro) ⇌ L-proline + ATP + tRNA(Pro)  (intracellular)
   Genes: Geoth_2663 or MetaCyc_GHH3_2711_MONOMER